Reactions with no subsystem in Serratia liquefaciens ATCC 27592
Subsystem of EMBL GEMs Serratia liquefaciens ATCC 27592, a genome-scale metabolic model of Serratia liquefaciens ATCC 27592. It holds 18 reactions and 21 genes.

- 2 S-Adenosyl-L-methionine + Coproporphyrinogen III + 2 NADPH + 2 Ferredoxin (oxidized form 4:2) => 2 CO2 + 2 5'-Deoxyadenosine + 2 H+ + 2 L-Methionine + 2 NADP+ + Protoporphyrinogen IX + 2 Ferredoxin (reduced form 4:2) in the cytosol. Oxygen Independent coproporphyrinogen-III oxidase, encoded by M495_RS21440.
- 0.000215957 10-Formyltetrahydrofolate + 0.497466 L-Alanine + 0.000215957 S-Adenosyl-L-methionine + 0.286451 L-Arginine + 0.233442 L-Asparagine + 0.233442 L-Aspartate + 52.4155 ATP + 0.00504062 Calcium + 0.00504062 Chloride + 0.000557809 CoA + 9.68419e-05 Co2+ + 0.129292 CTP + 0.000686609 Cu2+ + 0.0886878 L-Cysteine + 0.0253397 DATP + 0.0261638 DCTP + 0.0261638 DGTP + 0.0253397 DTTP + 0.000215957 FAD + 0.00650293 Fe2+ + 0.00756142 Fe3+ + 0.254849 L-Glutamine + 0.254849 L-Glutamate + 0.59329 Glycine + 0.208303 GTP + 47.0666 H2O + 0.0917461 L-Histidine + 0.281354 L-Isoleucine + 0.189029 Potassium + 0.436303 L-Leucine + 0.332324 L-Lysine + 0.148832 L-Methionine + 0.00840103 Magnesium + 0.000215957 5,10-Methylenetetrahydrofolate + 0.000669178 Mn2+ + 9.68419e-05 Menaquinol 8 + 0.00177318 NAD+ + 0.000432883 NADP+ + 0.179414 L-Phenylalanine + 0.214074 L-Proline + 0.000215957 Pyridoxal 5'-phosphate + 0.000215957 Riboflavin + 0.208977 L-Serine + 0.004201 Sulfate + 0.000215957 5,6,7,8-Tetrahydrofolate + 0.000215957 Thiamine diphosphate + 0.245675 L-Threonine + 0.0550478 L-Tryptophan + 0.133541 L-Tyrosine + 0.0968419 Undecaprenyl-diphospho-N-acetylmuramoyl-(N-acetylglucosamine)-L-ala-D-glu-meso-2,6-diaminopimeloyl-D-ala-D-ala + 0.139553 UTP + 0.409798 L-Valine + 0.000330231 Zinc => 52.2462 ADP + 52.2462 H+ + 52.242 Phosphate + 0.749462 Diphosphate in the cytosol. Biomass reaction, no gene assigned.
- H+ + NADPH + Flavodoxin (oxidized) - obsolete => NADP+ + Flavodoxin (reduced) - obsolete in the cytosol. Flavodoxin reductase (NADPH) (EC 1.19.1.1, 1.19.1.), encoded by (bcsZ and fklB) or (bcsZ and ygfZ) or (fldA and fpr) or (fldB and fpr).
- Glutaredoxin (oxidized) + 2 Reduced glutathione => Glutaredoxin (reduced) + Oxidized glutathione in the cytosol. Glutaredoxin reductase (EC 1.8.4.2), encoded by M495_RS07690 or grxC or M495_RS10740 or grxB.
- 2 Reduced glutathione + S-Sulfo-L-cysteine <=> L-Cysteine + Oxidized glutathione + H+ + Sulfite in the cytosol. SCYSSL, no gene assigned.
- (S)-2-Acetolactate + H+ + NADPH => (R)-2,3-Dihydroxy-3-methylbutanoate + NADP+ in the cytosol. Acetohydroxy acid isomeroreductase (EC 1.1.1.86), encoded by ilvC.
- 3-Oxohexanoyl-CoA + CoA => Acetyl-CoA + Butanoyl-CoA in the cytosol. 3-ketoacyl-CoA thiolase (EC 2.3.1.9), encoded by fadA or fadI.
- 3-Oxooctanoyl-CoA + CoA => Acetyl-CoA + Hexanoyl-CoA (n-C6:0CoA) in the cytosol. 3-ketoacyl-CoA thiolase (EC 2.3.1.9), encoded by fadA or fadI.
- 3-Oxodecanoyl-CoA + CoA => Acetyl-CoA + Octanoyl-CoA (n-C8:0CoA) in the cytosol. 3-ketoacyl-CoA thiolase (EC 2.3.1.9), encoded by fadA or fadI.
- 3-Oxododecanoyl-CoA + CoA => Acetyl-CoA + Decanoyl-CoA (n-C10:0CoA) in the cytosol. 3-ketoacyl-CoA thiolase (EC 2.3.1.9), encoded by fadA or fadI.
- 3-Oxotetradecanoyl-CoA + CoA => Acetyl-CoA + Dodecanoyl-CoA (n-C12:0CoA) in the cytosol. 3-ketoacyl-CoA thiolase (EC 2.3.1.9), encoded by fadA or fadI.
- 3-Oxohexadecanoyl-CoA + CoA => Acetyl-CoA + Tetradecanoyl-CoA (n-C14:0CoA) in the cytosol. 3-ketoacyl-CoA thiolase (EC 2.3.1.9), encoded by fadA or fadI.
- H+ + NADH + O2 => Hydrogen peroxide + NAD+ in the cytosol. NADH oxidase (EC 1.6.3.3), encoded by M495_RS13270 and M495_RS13275.
- H2O + 2-Oxopent-4-enoate => 4-Hydroxy-2-oxopentanoate in the cytosol. OP4ENH3 (EC 4.2.1.80), encoded by M495_RS05155.
- 4-Hydroxy-2-oxopentanoate => Acetaldehyde + Pyruvate in the cytosol. HOPNTAL3 (EC 4.1.3.39), encoded by dmpG.
- H2O + Phosphonate => H2 + Phosphate in the periplasm. Phosphonate hydrogenase (periplasm), encoded by phoA.
- L-Glutamate + N-Succinyl-2-L-amino-6-oxoheptanedioate => 2-Oxoglutarate + N-Succinyl-LL-2,6-diaminoheptanedioate in the cytosol. Succinyldiaminopimelate transaminase (EC 2.6.1.17), encoded by M495_RS14410.
- D-Fructose => D-Glucose in the cytosol. Xylose isomerase (EC 5.3.1.5), encoded by xylA.

Genes: M495_RS21440, bcsZ, fklB, ygfZ, fldA, fpr, fldB, M495_RS07690, grxC, M495_RS10740, grxB, dmpG, ilvC, fadA, fadI, M495_RS13270, M495_RS13275, M495_RS05155, phoA, M495_RS14410, xylA